# Biosynthesis of secondary metabolites - Nilaparvata lugens (brown planthopper) (part 2 of 2)
KEGG pathway nlu01110
Organism: Nilaparvata lugens (brown planthopper) (Eukaryotes > Animals > Insects > other Insecta)
Derived from the reference map by orthology, which does not show that the pathway is active here.

[Further reactions]
Links Triacylglycerol and 1,2-Diacyl-sn-glycerol. Triacylglycerol + CoA <=> 1,2-Diacyl-sn-glycerol + Acyl-CoA (R02251, EC 2.3.1.20). Catalysed by diacylglycerol O-acyltransferase 1: mdy (111054822).
Phosphatidylcholine <=> (9Z,12Z,15Z)-Octadecatrienoic acid. Phosphatidylcholine + H2O <=> 1-Acyl-sn-glycero-3-phosphocholine + (9Z,12Z,15Z)-Octadecatrienoic acid (R07859, EC 3.1.1.4). Catalysed by secretory phospholipase A2: 111044815, GXIVsPLA2 (111053296), 111056482; phospholipase B1, membrane-associated: 111046362; calcium-independent phospholipase A2: iPLA2-VIA (111060992).
Phosphatidylethanolamine <=> 1,2-Diacyl-sn-glycerol. Phosphatidylethanolamine + H2O <=> 1,2-Diacyl-sn-glycerol + Ethanolamine phosphate (R02052, EC 3.1.4.62). Catalysed by sphingomyelin synthase / ceramide phosphoethanolamine synthase / phosphatidylethanolamine phospholipase C: 111054577; ceramide phosphoethanolamine synthase / phosphatidylethanolamine phospholipase C: 111056381.
Phosphatidylethanolamine <=> 1,2-Diacyl-sn-glycerol. CDP-ethanolamine + 1,2-Diacyl-sn-glycerol <=> CMP + Phosphatidylethanolamine (R02057, EC 2.7.8.1). Catalysed by ethanolaminephosphotransferase: 120355035, 120355650; choline/ethanolamine phosphotransferase: bbc (111049155).
ADP <=> ATP. ATP + NDP <=> ADP + Nucleoside triphosphate (R00331, EC 2.7.4.6). Catalysed by nucleoside-diphosphate kinase: 111045508, nmdyn-D7 (111047491), awd (111048246).
L-Ornithine <=> L-Glutamate 5-semialdehyde. L-Ornithine + 2-Oxoglutarate <=> L-Glutamate 5-semialdehyde + L-Glutamate (R00667, EC 2.6.1.13). Catalysed by ornithine--oxo-acid transaminase: 111057096, Oat (111057099).
L-Glutamate 5-semialdehyde <=> L-Glutamyl 5-phosphate. L-Glutamate 5-semialdehyde + Orthophosphate + NADP+ <=> L-Glutamyl 5-phosphate + NADPH + H+ (R03313, EC 1.2.1.41). Catalysed by delta-1-pyrroline-5-carboxylate synthetase: P5CS.
L-Ornithine <=> Putrescine. L-Ornithine <=> Putrescine + CO2 (R00670, EC 4.1.1.17). Catalysed by ornithine decarboxylase: 111044348.
S-Adenosylmethioninamine + Putrescine <=> Spermidine. S-Adenosylmethioninamine + Putrescine <=> 5'-Methylthioadenosine + Spermidine (R01920, EC 2.5.1.16). Catalysed by spermidine synthase: SpdS (111044612).
sn-Glycerol 3-phosphate <=> Glycerone phosphate. sn-Glycerol 3-phosphate + NAD+ <=> Glycerone phosphate + NADH + H+ (R00842, EC 1.1.1.8). Catalysed by glycerol-3-phosphate dehydrogenase (NAD+): Gpdh1 (111054196).
sn-Glycerol 3-phosphate <=> Glycerone phosphate. sn-Glycerol 3-phosphate + FAD <=> Glycerone phosphate + FADH2 (R00848, EC 1.1.5.3). Catalysed by glycerol-3-phosphate dehydrogenase: Gpo1 (111060466).
sn-Glycerol 3-phosphate <=> 1-Acyl-sn-glycerol 3-phosphate. sn-Glycerol 3-phosphate + Acyl-CoA <=> 1-Acyl-sn-glycerol 3-phosphate + CoA (R00851, EC 2.3.1.15). Catalysed by glycerol-3-phosphate O-acyltransferase 1/2: mino (111052809); glycerol-3-phosphate O-acyltransferase 3/4: Gpat4 (111049727).
D-Ribulose 5-phosphate <=> D-Xylulose 5-phosphate (R01529, EC 5.1.3.1). Catalysed by ribulose-phosphate 3-epimerase: Rpe (111044879).
4-Hydroxy-3-polyprenylbenzoate <=> 3,4-Dihydroxy-5-polyprenylbenzoate. 4-Hydroxy-3-polyprenylbenzoate + 2 Reduced [2Fe-2S] ferredoxin + Oxygen + 2 H+ <=> 3,4-Dihydroxy-5-polyprenylbenzoate + 2 Oxidized [2Fe-2S] ferredoxin + H2O (R08770, EC 1.14.15.45). Catalysed by 4-hydroxy-3-polyprenylbenzoate 5-hydroxylase / 2-methoxy-6-polyprenylphenol 4-hydroxylase: Coq6 (111048784).
3,4-Dihydroxy-5-polyprenylbenzoate <=> 3-Methoxy-4-hydroxy-5-polyprenylbenzoate. 3,4-Dihydroxy-5-polyprenylbenzoate + S-Adenosyl-L-methionine <=> 3-Methoxy-4-hydroxy-5-polyprenylbenzoate + S-Adenosyl-L-homocysteine (R08771, EC 2.1.1.114). Catalysed by polyprenyldihydroxybenzoate methyltransferase / 3-demethylubiquinol 3-O-methyltransferase: Coq3 (111046101).
3-Methoxy-4-hydroxy-5-polyprenylbenzoate <=> 2-Polyprenyl-6-methoxyphenol. 3-Methoxy-4-hydroxy-5-polyprenylbenzoate <=> 2-Polyprenyl-6-methoxyphenol + CO2 (R08772, EC 4.1.1.130). Catalysed by 4-hydroxy-3-methoxy-5-polyprenylbenzoate decarboxylase: Coq4 (111055038).
2-Polyprenyl-6-methoxyphenol <=> 2-Polyprenyl-6-methoxy-1,4-benzoquinone. 2-Polyprenyl-6-methoxyphenol + Oxygen <=> 2-Polyprenyl-6-methoxy-1,4-benzoquinone + H2O (R08773, EC 1.14.13.-). Catalysed by 4-hydroxy-3-polyprenylbenzoate 5-hydroxylase / 2-methoxy-6-polyprenylphenol 4-hydroxylase: Coq6.
2-Polyprenyl-6-methoxy-1,4-benzoquinone <=> 2-Polyprenyl-3-methyl-6-methoxy-1,4-benzoquinone. 2-Polyprenyl-6-methoxy-1,4-benzoquinone + S-Adenosyl-L-methionine <=> 2-Polyprenyl-3-methyl-6-methoxy-1,4-benzoquinone + S-Adenosyl-L-homocysteine (R08774). Catalysed by 2-methoxy-6-polyprenyl-1,4-benzoquinol methylase: Coq5.
2-Polyprenyl-3-methyl-6-methoxy-1,4-benzoquinone <=> 2-Polyprenyl-3-methyl-5-hydroxy-6-methoxy-1,4-benzoquinone. 2-Polyprenyl-3-methyl-6-methoxy-1,4-benzoquinone + Reduced acceptor + Oxygen <=> 2-Polyprenyl-3-methyl-5-hydroxy-6-methoxy-1,4-benzoquinone + Acceptor + H2O (R08775, EC 1.14.13.-). Catalysed by 3-demethoxyubiquinol 3-hydroxylase: Coq7.
2-Polyprenyl-3-methyl-5-hydroxy-6-methoxy-1,4-benzoquinone <=> Ubiquinone. 2-Polyprenyl-3-methyl-5-hydroxy-6-methoxy-1,4-benzoquinone + S-Adenosyl-L-methionine <=> Ubiquinone + S-Adenosyl-L-homocysteine (R08781, EC 2.1.1.64). Catalysed by polyprenyldihydroxybenzoate methyltransferase / 3-demethylubiquinol 3-O-methyltransferase: Coq3.
2-Polyprenyl-3-methyl-6-methoxy-1,4-benzoquinone <=> 2-Polyprenyl-3-methyl-5-hydroxy-6-methoxy-1,4-benzoquinone. 2-Polyprenyl-3-methyl-6-methoxy-1,4-benzoquinone + NADH + Oxygen <=> 2-Polyprenyl-3-methyl-5-hydroxy-6-methoxy-1,4-benzoquinone + NAD+ + H2O (R13408, EC 1.14.13.253). Catalysed by 3-demethoxyubiquinone 3-hydroxylase (NADH): Coq7.
D-Fructose 6-phosphate <=> D-Fructose 1,6-bisphosphate. ATP + D-Fructose 6-phosphate <=> ADP + D-Fructose 1,6-bisphosphate (R00756, EC 2.7.1.11). Catalysed by 6-phosphofructokinase 1: Pfk (111064121).
D-Fructose 1,6-bisphosphate <=> Glycerone phosphate + D-Glyceraldehyde 3-phosphate (R01068, EC 4.1.2.13). Catalysed by fructose-bisphosphate aldolase, class I: Ald1 (111043812), 111049767, 111050191.
D-Glyceraldehyde 3-phosphate <=> Glycerone phosphate (R01015, EC 5.3.1.1). Catalysed by triosephosphate isomerase (TIM): Tpi (111059767).
D-Glyceraldehyde 3-phosphate <=> 3-Phospho-D-glyceroyl phosphate. D-Glyceraldehyde 3-phosphate + Orthophosphate + NAD+ <=> 3-Phospho-D-glyceroyl phosphate + NADH + H+ (R01061, EC 1.2.1.12). Catalysed by glyceraldehyde 3-phosphate dehydrogenase (phosphorylating): 111058668, 111062628, 120356609.
D-Glyceraldehyde 3-phosphate + D-Fructose 6-phosphate <=> D-Erythrose 4-phosphate + D-Xylulose 5-phosphate. D-Fructose 6-phosphate + D-Glyceraldehyde 3-phosphate <=> D-Erythrose 4-phosphate + D-Xylulose 5-phosphate (R01067, EC 2.2.1.1). Catalysed by transketolase: 111057290.
D-Glyceraldehyde 3-phosphate + Sedoheptulose 7-phosphate <=> D-Xylulose 5-phosphate + D-Ribose 5-phosphate. Sedoheptulose 7-phosphate + D-Glyceraldehyde 3-phosphate <=> D-Ribose 5-phosphate + D-Xylulose 5-phosphate (R01641, EC 2.2.1.1). Catalysed by transketolase: 111057290.
D-Ribose 5-phosphate <=> 5-Phospho-alpha-D-ribose 1-diphosphate. ATP + D-Ribose 5-phosphate <=> AMP + 5-Phospho-alpha-D-ribose 1-diphosphate (R01049, EC 2.7.6.1). Catalysed by ribose-phosphate pyrophosphokinase: Prps (111053456).
D-Ribose 5-phosphate <=> D-Ribulose 5-phosphate (R01056, EC 5.3.1.6). Catalysed by ribose 5-phosphate isomerase A: Rpi (111046520).
D-Glyceraldehyde 3-phosphate + Sedoheptulose 7-phosphate <=> D-Erythrose 4-phosphate + D-Fructose 6-phosphate. Sedoheptulose 7-phosphate + D-Glyceraldehyde 3-phosphate <=> D-Erythrose 4-phosphate + D-Fructose 6-phosphate (R08575, EC 2.2.1.2). Catalysed by transaldolase: Taldo (111049919).
D-Fructose 6-phosphate <=> D-Fructose 1,6-bisphosphate. D-Fructose 1,6-bisphosphate + H2O <=> D-Fructose 6-phosphate + Orthophosphate (R00762, EC 3.1.3.11). Catalysed by fructose-1,6-bisphosphatase I: fbp (111057108).
2-Oxoadipate <=> Glutaryl-CoA. 2-Oxoadipate + CoA + NAD+ <=> Glutaryl-CoA + CO2 + NADH + H+ (R01933, EC 1.2.1.-). Catalysed by dihydrolipoyl dehydrogenase: 111059050; 2-oxoglutarate dehydrogenase E2 component (dihydrolipoamide succinyltransferase): 111049584; 2-oxoadipate dehydrogenase E1 component: 111045294.
Glutaryl-CoA <=> Crotonoyl-CoA. Glutaryl-CoA + Electron-transferring flavoprotein <=> Crotonoyl-CoA + Reduced electron-transferring flavoprotein + CO2 (R02488, EC 1.3.8.6). Catalysed by glutaryl-CoA dehydrogenase: 111058895.
L-2-Aminoadipate 6-semialdehyde <=> N6-(L-1,3-Dicarboxypropyl)-L-lysine. N6-(L-1,3-Dicarboxypropyl)-L-lysine + NAD+ + H2O <=> L-Glutamate + L-2-Aminoadipate 6-semialdehyde + NADH + H+ (R02313, EC 1.5.1.9). Catalysed by alpha-aminoadipic semialdehyde synthase: LKRSDH (111052657).
N6-(L-1,3-Dicarboxypropyl)-L-lysine <=> L-Lysine. N6-(L-1,3-Dicarboxypropyl)-L-lysine + NADP+ + H2O <=> L-Lysine + 2-Oxoglutarate + NADPH + H+ (R00716, EC 1.5.1.8). Catalysed by alpha-aminoadipic semialdehyde synthase: LKRSDH.
L-2-Aminoadipate <=> L-2-Aminoadipate 6-semialdehyde. L-2-Aminoadipate 6-semialdehyde + NAD+ + H2O <=> L-2-Aminoadipate + NADH + H+ (R03102, EC 1.2.1.31). Catalysed by aldehyde dehydrogenase family 7 member A1: Aldh7A1.
L-2-Aminoadipate <=> L-2-Aminoadipate 6-semialdehyde. L-2-Aminoadipate 6-semialdehyde + NADP+ + H2O <=> L-2-Aminoadipate + NADPH + H+ (R03103, EC 1.2.1.31). Catalysed by aldehyde dehydrogenase family 7 member A1: Aldh7A1.
S-Adenosyl-L-methionine <=> S-Adenosylmethioninamine. S-Adenosyl-L-methionine + H+ <=> S-Adenosylmethioninamine + CO2 (R00178, EC 4.1.1.50). Catalysed by S-adenosylmethionine decarboxylase: SamDC (111064053).
L-Arginine <=> L-Citrulline. 2 L-Arginine + 4 Oxygen + 3 NADPH + 3 H+ <=> 2 Nitric oxide + 2 L-Citrulline + 3 NADP+ + 4 H2O (R00557, EC 1.14.13.39). Catalysed by nitric-oxide synthase, brain: Nos (111044297).
Propanoyl-CoA <=> (S)-Methylmalonyl-CoA. ATP + Propanoyl-CoA + HCO3- <=> ADP + Orthophosphate + (S)-Methylmalonyl-CoA (R01859, EC 6.4.1.3). Catalysed by propionyl-CoA carboxylase alpha subunit: 111045727; propionyl-CoA carboxylase beta subunit: 111049955.
Isocitrate <=> 2-Oxoglutarate. Isocitrate + NAD+ <=> 2-Oxoglutarate + CO2 + NADH + H+ (R00709, EC 1.1.1.41). Catalysed by isocitrate dehydrogenase (NAD+): 111052134, Idh3g (111052492), 111063061, Idh3b (111063801), Idh3a (111064356).
Isocitrate <=> Oxalosuccinate. Isocitrate + NADP+ <=> Oxalosuccinate + NADPH + H+ (R01899, EC 1.1.1.42). Catalysed by isocitrate dehydrogenase: Idh (111053490), 111057518.
Oxalosuccinate <=> 2-Oxoglutarate. Oxalosuccinate <=> 2-Oxoglutarate + CO2 (R00268, EC 1.1.1.42). Catalysed by isocitrate dehydrogenase: Idh, 111057518.
(S)-Malate <=> Fumarate. (S)-Malate <=> Fumarate + H2O (R01082, EC 4.2.1.2). Catalysed by fumarate hydratase, class II: 111059684.
D-Glucose 1-phosphate <=> alpha-D-Glucose 6-phosphate (R00959, EC 5.4.2.2). Catalysed by phosphoglucomutase: Pgm1 (111063230); phosphoglucomutase / phosphopentomutase: Pgm2a (111052301).
alpha-D-Glucose 6-phosphate <=> beta-D-Glucose 6-phosphate (R02739, EC 5.1.3.15, 5.3.1.9). Catalysed by glucose-6-phosphate 1-epimerase: 111049959; glucose-6-phosphate isomerase: 111046975, 111057397.
beta-D-Glucose 6-phosphate <=> D-Glucono-1,5-lactone 6-phosphate. beta-D-Glucose 6-phosphate + NADP+ <=> D-Glucono-1,5-lactone 6-phosphate + NADPH + H+ (R02736, EC 1.1.1.363, 1.1.1.49). Catalysed by glucose-6-phosphate 1-dehydrogenase: 111047777.
D-Glucono-1,5-lactone 6-phosphate <=> 6-Phospho-D-gluconate. D-Glucono-1,5-lactone 6-phosphate + H2O <=> 6-Phospho-D-gluconate (R02035, EC 3.1.1.31). Catalysed by 6-phosphogluconolactonase: 111043977.
6-Phospho-D-gluconate <=> D-Ribulose 5-phosphate. 6-Phospho-D-gluconate + NADP+ <=> D-Ribulose 5-phosphate + CO2 + NADPH + H+ (R01528, EC 1.1.1.44). Catalysed by 6-phosphogluconate dehydrogenase: Pgd (111057817).
6-Phospho-D-gluconate <=> D-Ribulose 5-phosphate. 6-Phospho-D-gluconate + NAD+ <=> D-Ribulose 5-phosphate + CO2 + NADH + H+ (R10221, EC 1.1.1.343). Catalysed by 6-phosphogluconate dehydrogenase: Pgd.
beta-D-Glucose 6-phosphate <=> D-Glucono-1,5-lactone 6-phosphate. beta-D-Glucose 6-phosphate + NAD+ <=> D-Glucono-1,5-lactone 6-phosphate + NADH + H+ (R10907, EC 1.1.1.363). Catalysed by glucose-6-phosphate 1-dehydrogenase: 111047777.
alpha-D-Glucose 6-phosphate <=> beta-D-Fructose 6-phosphate (R02740, EC 5.3.1.9). Catalysed by glucose-6-phosphate isomerase: 111046975, 111057397.
alpha-D-Glucose 6-phosphate <=> D-Fructose 6-phosphate (R13199, EC 5.3.1.9). Catalysed by glucose-6-phosphate isomerase: 111046975, 111057397.
D-Glucose 1-phosphate <=> D-Glucose 6-phosphate (R08639, EC 5.4.2.2). Catalysed by phosphoglucomutase: Pgm1.
D-Glucose 6-phosphate <=> D-Glucose. ATP + D-Glucose <=> ADP + D-Glucose 6-phosphate (R00299, EC 2.7.1.1). Catalysed by hexokinase: 111043460, Hex-A (111061493).
D-Glucose <=> D-Glucono-1,5-lactone. D-Glucose + Quinone <=> D-Glucono-1,5-lactone + Hydroquinone (R00305, EC 1.1.5.9). Catalysed by glucose 1-dehydrogenase (FAD, quinone): 111045055, 111045056, Gld (111053716).
D-Glucono-1,5-lactone <=> D-Gluconic acid. D-Glucono-1,5-lactone + H2O <=> D-Gluconic acid (R01519, EC 3.1.1.17). Catalysed by gluconolactonase: 111048025, 111048705, 111049293, 111051732, 111053276, 111053277, 111059945, 111064168, 120356060.
D-Glucose 6-phosphate <=> D-Glucose. D-Glucose 6-phosphate + H2O <=> D-Glucose + Orthophosphate (R00303, EC 3.1.3.9). Catalysed by glucose-6-phosphatase: G6P (111045224).
D-Glucose 6-phosphate <=> D-Fructose 6-phosphate (R00771, EC 5.3.1.9). Catalysed by glucose-6-phosphate isomerase: 111046975, 111057397.
D-Glucose 6-phosphate <=> 1D-myo-Inositol 3-phosphate (R07324, EC 5.5.1.4). Catalysed by myo-inositol-1-phosphate synthase: Inos (111052002).
1D-myo-Inositol 3-phosphate <=> myo-Inositol. 1D-myo-Inositol 3-phosphate + H2O <=> myo-Inositol + Orthophosphate (R01187, EC 3.1.3.25). Catalysed by myo-inositol-1(or 4)-monophosphatase: 111054901, 111057635, 111062998.
Starch <=> D-Glucose 1-phosphate. Starch + Orthophosphate <=> Amylose + D-Glucose 1-phosphate (R02111, EC 2.4.1.1). Catalysed by glycogen phosphorylase: 111048920; glycogen debranching enzyme: 111056404.
alpha,alpha-Trehalose <=> D-Glucose. alpha,alpha-Trehalose + H2O <=> 2 D-Glucose (R00010, EC 3.2.1.28). Catalysed by alpha,alpha-trehalase: 111048001, 111051008, 111056142.
Succinate <=> Succinyl-CoA. GTP + Succinate + CoA <=> GDP + Orthophosphate + Succinyl-CoA (R00432, EC 6.2.1.4). Catalysed by succinyl-CoA synthetase alpha subunit: Scsalpha1 (111050731); succinyl-CoA synthetase beta subunit: ScsbetaA (111046062), 111053016, 111053168, ScsbetaG (111058219), 120354013.
Succinate <=> Succinyl-CoA. ITP + Succinate + CoA <=> IDP + Orthophosphate + Succinyl-CoA (R00727, EC 6.2.1.4). Catalysed by succinyl-CoA synthetase alpha subunit: Scsalpha1; succinyl-CoA synthetase beta subunit: ScsbetaA, 111053016, 111053168, ScsbetaG, 120354013.
Succinate <=> Fumarate. Quinone + Succinate <=> Hydroquinone + Fumarate (R02164, EC 1.3.5.1). Catalysed by succinate dehydrogenase (ubiquinone) flavoprotein subunit: SdhA (111053513); succinate dehydrogenase (ubiquinone) iron-sulfur subunit: SdhB (111043388); succinate dehydrogenase (ubiquinone) cytochrome b560 subunit: 111046154, 120348872; succinate dehydrogenase (ubiquinone) membrane anchor subunit: SdhD (111046288), 120351293.
L-Threonine <=> Glycine. L-Threonine <=> Glycine + Acetaldehyde (R00751, EC 4.1.2.48). Catalysed by threonine aldolase: 111047652.
L-Threonine <=> 2-Oxobutanoate. L-Threonine <=> 2-Oxobutanoate + Ammonia (R00996, EC 4.3.1.19). Catalysed by threonine dehydratase: 111051350.
Fe-coproporphyrin III <=> Coproporphyrin III. Fe-coproporphyrin III + 2 H+ <=> Coproporphyrin III + Fe2+ (R11329, EC 4.99.1.9). Catalysed by protoporphyrin/coproporphyrin ferrochelatase: FeCH.
Aminofructose 6-phosphate <=> Iminoerythrose 4-phosphate. Aminofructose 6-phosphate + D-Ribose 5-phosphate <=> Iminoerythrose 4-phosphate + Sedoheptulose 7-phosphate (R06590, EC 2.2.1.1). Catalysed by transketolase: 111057290.
AMP <=> ADP. ATP + AMP <=> 2 ADP (R00127, EC 2.7.4.3). Catalysed by adenylate kinase: Ak2 (111049845), Ak1 (111055899), 111056976, 111062598, 120348701, 120355954; adenylate kinase: Ak6 (111058666).
AMP <=> IMP. AMP + H2O <=> IMP + Ammonia (R00181, EC 3.5.4.6). Catalysed by AMP deaminase: 111044048.
IMP <=> 1-(5'-Phosphoribosyl)-5-formamido-4-imidazolecarboxamide. IMP + H2O <=> 1-(5'-Phosphoribosyl)-5-formamido-4-imidazolecarboxamide (R01127, EC 3.5.4.10). Catalysed by phosphoribosylaminoimidazolecarboxamide formyltransferase / IMP cyclohydrolase: 111051171.
IMP <=> Xanthosine 5'-phosphate. IMP + NAD+ + H2O <=> Xanthosine 5'-phosphate + NADH + H+ (R01130, EC 1.1.1.205). Catalysed by IMP dehydrogenase: 111043490, 111057236.
Xanthosine 5'-phosphate <=> Xanthosine. Xanthosine 5'-phosphate + H2O <=> Xanthosine + Orthophosphate (R02719, EC 3.1.3.5). Catalysed by 5'-nucleotidase: Nt5b (111054526), 111056372; 5'-nucleotidase: 111053791, 111058258.
Xanthosine <=> Xanthine. Xanthosine + Orthophosphate <=> Xanthine + alpha-D-Ribose 1-phosphate (R02297, EC 2.4.2.1). Catalysed by purine-nucleoside phosphorylase: 111047307.
AMP <=> ADP. Nucleoside triphosphate + AMP <=> NDP + ADP (R00333, EC 2.7.4.10). Catalysed by nucleoside-triphosphate--adenylate kinase: 111048396, 120348850.
L-Asparagine <=> L-Aspartate. L-Asparagine + H2O <=> L-Aspartate + Ammonia (R00485, EC 3.5.1.1). Catalysed by L-asparaginase / beta-aspartyl-peptidase: 111060589.
Sulfate <=> Adenylyl sulfate. ATP + Sulfate <=> Diphosphate + Adenylyl sulfate (R00529, EC 2.7.7.4). Catalysed by 3'-phosphoadenosine 5'-phosphosulfate synthase: Papss (111053152).
L-Asparagine <=> L-Aspartate. ATP + L-Aspartate + L-Glutamine + H2O <=> AMP + Diphosphate + L-Asparagine + L-Glutamate (R00578, EC 6.3.5.4). Catalysed by asparagine synthase (glutamine-hydrolysing): 111049887, 111053437.
N-Acetylornithine <=> L-Ornithine. N-Acetylornithine + H2O <=> Acetate + L-Ornithine (R00669, EC 3.5.1.14). Catalysed by aminoacylase: 111057758.
(S)-Lactate <=> Pyruvate. (S)-Lactate + NAD+ <=> Pyruvate + NADH + H+ (R00703, EC 1.1.1.27). Catalysed by L-lactate dehydrogenase: 111049565.
Ethanol <=> Acetaldehyde. Ethanol + NADP+ <=> Acetaldehyde + NADPH + H+ (R00746, EC 1.1.1.2). Catalysed by alcohol dehydrogenase (NADP+): 111044554, 111058301, 120351290.
Ethanol <=> Acetaldehyde. Ethanol + NAD+ <=> Acetaldehyde + NADH + H+ (R00754, EC 1.1.1.1). Catalysed by S-(hydroxymethyl)glutathione dehydrogenase / alcohol dehydrogenase: Fdh (111049392).
5-Phosphoribosylamine <=> 5-Phospho-alpha-D-ribose 1-diphosphate. 5-Phosphoribosylamine + Diphosphate + L-Glutamate <=> L-Glutamine + 5-Phospho-alpha-D-ribose 1-diphosphate + H2O (R01072, EC 2.4.2.14). Catalysed by amidophosphoribosyltransferase: 111047646.
L-Leucine <=> 4-Methyl-2-oxopentanoate. L-Leucine + 2-Oxoglutarate <=> 4-Methyl-2-oxopentanoate + L-Glutamate (R01090, EC 2.6.1.42). Catalysed by branched-chain amino acid aminotransferase: Bcat.
Butanoyl-CoA <=> Crotonoyl-CoA. Butanoyl-CoA + FAD <=> FADH2 + Crotonoyl-CoA (R01175, EC 1.3.3.6, 1.3.8.1, 1.3.8.7). Catalysed by acyl-CoA oxidase: 111047242, 111047257, ACOX1, 120355182; butyryl-CoA dehydrogenase: 111046144, 111046729, 111049576; acyl-CoA dehydrogenase: Mcad (111057743); short-chain 2-methylacyl-CoA dehydrogenase: 111045258, 120351105, 120351214, 120351215.
alpha-D-Glucose <=> beta-D-Glucose (R01602, EC 5.1.3.3). Catalysed by aldose 1-epimerase: 111046888, 111054643, 111055171, 111058864.
beta-D-Glucose <=> beta-D-Glucose 6-phosphate. ATP + beta-D-Glucose <=> ADP + beta-D-Glucose 6-phosphate (R01600, EC 2.7.1.1). Catalysed by hexokinase: 111043460, Hex-A.
beta-D-Glucose <=> beta-D-Glucose 6-phosphate. beta-D-Glucose + ADP <=> beta-D-Glucose 6-phosphate + AMP (R09086, EC 2.7.1.147). Catalysed by ADP-dependent glucokinase: 111052119.
alpha-D-Glucose <=> alpha-D-Glucose 6-phosphate. ATP + alpha-D-Glucose <=> ADP + alpha-D-Glucose 6-phosphate (R01786, EC 2.7.1.1). Catalysed by hexokinase: 111043460, Hex-A.
(S)-3-Hydroxybutanoyl-CoA <=> Acetoacetyl-CoA. (S)-3-Hydroxybutanoyl-CoA + NAD+ <=> Acetoacetyl-CoA + NADH + H+ (R01975, EC 1.1.1.35). Catalysed by 3-hydroxyacyl-CoA dehydrogenase: 111051364.
2-Hexaprenyl-3-methyl-5-hydroxy-6-methoxy-1,4-benzoquinone <=> Ubiquinone-6. 2-Hexaprenyl-3-methyl-5-hydroxy-6-methoxy-1,4-benzoquinone + S-Adenosyl-L-methionine <=> Ubiquinone-6 + S-Adenosyl-L-homocysteine (R02175, EC 2.1.1.64). Catalysed by polyprenyldihydroxybenzoate methyltransferase / 3-demethylubiquinol 3-O-methyltransferase: Coq3.
Bilirubin <=> Bilirubin beta-diglucuronide. 2 UDP-glucuronate + Bilirubin <=> 2 UDP + Bilirubin beta-diglucuronide (R02389, EC 2.4.1.17). Catalysed by glucuronosyltransferase: 111044292, 111044317, 111044917, 111045820, 111048417, 111048419, 111048752, 111053419, 111053971, 111054831, 111055741, 111057825, 111058748, 111059173, 111062102, 111064150, 111064243, 120353253, 120356133.
Bilirubin beta-diglucuronide <=> D-Urobilinogen. Bilirubin beta-diglucuronide + 2 H2O + 3 Reduced acceptor <=> D-Urobilinogen + 2 D-Glucuronate + 3 Acceptor (R04979, EC 3.2.1.31). Catalysed by beta-glucuronidase: 111049067, 111049544.
Bilirubin <=> Biliverdin. Bilirubin + NAD+ <=> Biliverdin + NADH + H+ (R02391, EC 1.3.1.24). Catalysed by biliverdin reductase / flavin reductase: 111052374.
Bilirubin <=> Biliverdin. Bilirubin + NADP+ <=> Biliverdin + NADPH + H+ (R02393, EC 1.3.1.24). Catalysed by biliverdin reductase / flavin reductase: 111052374.
Long-chain acyl-CoA <=> Long-chain alcohol. Long-chain acyl-CoA + 2 NADPH + 2 H+ <=> Long-chain alcohol + 2 NADP+ + CoA (R10104, EC 1.2.1.84). Catalysed by alcohol-forming fatty acyl-CoA reductase: 111043546, 111044863, 111045567, 111046035, 111046886, 111052054, 111052191, 111052654, 111053625, 111054465, 111055060, 111057305, 111058248, 111061519, 111062040, 111062167, 111063824.
(S)-3-Hydroxybutanoyl-CoA <=> Crotonoyl-CoA. (S)-3-Hydroxybutanoyl-CoA <=> Crotonoyl-CoA + H2O (R03026, EC 4.2.1.17). Catalysed by enoyl-CoA hydratase: 111059501, 111060500, 111060505, 120355144, 120356729; enoyl-CoA hydratase / long-chain 3-hydroxyacyl-CoA dehydrogenase: Mtpalpha (111051734).
(S)-2-Methylbutanoyl-CoA <=> 2-Methylbut-2-enoyl-CoA. (S)-2-Methylbutanoyl-CoA + Acceptor <=> 2-Methylbut-2-enoyl-CoA + Reduced acceptor (R03172, EC 1.3.8.1, 1.3.8.5, 1.3.8.7). Catalysed by butyryl-CoA dehydrogenase: 111046144, 111046729, 111049576; acyl-CoA dehydrogenase: Mcad; short-chain 2-methylacyl-CoA dehydrogenase: 111045258, 120351105, 120351214, 120351215.
Links (S)-2-Methylbutanoyl-CoA and CoA. (S)-2-Methylbutanoyl-CoA + Enzyme N6-(dihydrolipoyl)lysine <=> CoA + [Dihydrolipoyllysine-residue (2-methylpropanoyl)transferase] S-(2-methylbutanoyl)dihydrolipoyllysine (R03174, EC 2.3.1.168). Catalysed by 2-oxoisovalerate dehydrogenase E2 component (dihydrolipoyl transacylase): 111054266, 111054267.
(2E,6E)-Farnesol <=> 2-trans,6-trans-Farnesal. (2E,6E)-Farnesol + NADP+ <=> 2-trans,6-trans-Farnesal + NADPH + H+ (R03264, EC 1.1.1.216). Catalysed by NADP+-dependent farnesol dehydrogenase: 111054595, 111054803, 111056544, 120353656.
5-Phosphoribosylamine <=> 5'-Phosphoribosylglycinamide. ATP + 5-Phosphoribosylamine + Glycine <=> ADP + Orthophosphate + 5'-Phosphoribosylglycinamide (R04144, EC 6.3.4.13). Catalysed by phosphoribosylamine--glycine ligase / phosphoribosylglycinamide formyltransferase / phosphoribosylformylglycinamidine cyclo-ligase: Gart (111052553).
5'-Phosphoribosylglycinamide <=> 5'-Phosphoribosyl-N-formylglycinamide. 10-Formyltetrahydrofolate + 5'-Phosphoribosylglycinamide <=> Tetrahydrofolate + 5'-Phosphoribosyl-N-formylglycinamide (R04325, EC 2.1.2.2). Catalysed by phosphoribosylamine--glycine ligase / phosphoribosylglycinamide formyltransferase / phosphoribosylformylglycinamidine cyclo-ligase: Gart.
5'-Phosphoribosyl-N-formylglycinamide <=> 2-(Formamido)-N1-(5'-phosphoribosyl)acetamidine. ATP + 5'-Phosphoribosyl-N-formylglycinamide + L-Glutamine + H2O <=> ADP + Orthophosphate + 2-(Formamido)-N1-(5'-phosphoribosyl)acetamidine + L-Glutamate (R04463, EC 6.3.5.3). Catalysed by phosphoribosylformylglycinamidine synthase: Pfas (111062983).
2-(Formamido)-N1-(5'-phosphoribosyl)acetamidine <=> Aminoimidazole ribotide. ATP + 2-(Formamido)-N1-(5'-phosphoribosyl)acetamidine <=> ADP + Orthophosphate + Aminoimidazole ribotide (R04208, EC 6.3.3.1). Catalysed by phosphoribosylamine--glycine ligase / phosphoribosylglycinamide formyltransferase / phosphoribosylformylglycinamidine cyclo-ligase: Gart.
1-(5-Phospho-D-ribosyl)-5-amino-4-imidazolecarboxylate <=> Aminoimidazole ribotide. 1-(5-Phospho-D-ribosyl)-5-amino-4-imidazolecarboxylate <=> Aminoimidazole ribotide + CO2 (R04209, EC 4.1.1.21). Catalysed by phosphoribosylaminoimidazole carboxylase / phosphoribosylaminoimidazole-succinocarboxamide synthase: Paics (111047647).
1-(5-Phospho-D-ribosyl)-5-amino-4-imidazolecarboxylate <=> 1-(5'-Phosphoribosyl)-5-amino-4-(N-succinocarboxamide)-imidazole. ATP + 1-(5-Phospho-D-ribosyl)-5-amino-4-imidazolecarboxylate + L-Aspartate <=> ADP + Orthophosphate + 1-(5'-Phosphoribosyl)-5-amino-4-(N-succinocarboxamide)-imidazole (R04591, EC 6.3.2.6). Catalysed by phosphoribosylaminoimidazole carboxylase / phosphoribosylaminoimidazole-succinocarboxamide synthase: Paics.
1-(5'-Phosphoribosyl)-5-amino-4-(N-succinocarboxamide)-imidazole <=> 1-(5'-Phosphoribosyl)-5-amino-4-imidazolecarboxamide. 1-(5'-Phosphoribosyl)-5-amino-4-(N-succinocarboxamide)-imidazole <=> Fumarate + 1-(5'-Phosphoribosyl)-5-amino-4-imidazolecarboxamide (R04559, EC 4.3.2.2). Catalysed by adenylosuccinate lyase: Adsl (111050464).
1-(5'-Phosphoribosyl)-5-amino-4-imidazolecarboxamide <=> 1-(5'-Phosphoribosyl)-5-formamido-4-imidazolecarboxamide. 10-Formyltetrahydrofolate + 1-(5'-Phosphoribosyl)-5-amino-4-imidazolecarboxamide <=> Tetrahydrofolate + 1-(5'-Phosphoribosyl)-5-formamido-4-imidazolecarboxamide (R04560, EC 2.1.2.3). Catalysed by phosphoribosylaminoimidazolecarboxamide formyltransferase / IMP cyclohydrolase: 111051171.
(2S,3S)-3-Hydroxy-2-methylbutanoyl-CoA <=> 2-Methylacetoacetyl-CoA. (2S,3S)-3-Hydroxy-2-methylbutanoyl-CoA + NAD+ <=> 2-Methylacetoacetyl-CoA + NADH + H+ (R04203, EC 1.1.1.178, 1.1.1.35). Catalysed by 3-hydroxyacyl-CoA dehydrogenase: 111051364; 3-hydroxyacyl-CoA dehydrogenase / 3-hydroxy-2-methylbutyryl-CoA dehydrogenase: scu (111049763).
(2S,3S)-3-Hydroxy-2-methylbutanoyl-CoA <=> 2-Methylbut-2-enoyl-CoA. (2S,3S)-3-Hydroxy-2-methylbutanoyl-CoA <=> 2-Methylbut-2-enoyl-CoA + H2O (R04204, EC 4.2.1.17). Catalysed by enoyl-CoA hydratase: 111059501, 111060500, 111060505, 120355144, 120356729; enoyl-CoA hydratase / long-chain 3-hydroxyacyl-CoA dehydrogenase: Mtpalpha.
Lathosterol <=> 7-Dehydrocholesterol. Lathosterol + 2 Ferrocytochrome b5 + Oxygen + 2 H+ <=> 7-Dehydrocholesterol + 2 Ferricytochrome b5 + 2 H2O (R07215, EC 1.14.19.20). Catalysed by Delta7-sterol 5-desaturase: 111047819.
1,7-Dimethylxanthine <=> 1,7-Dimethyluric acid. 1,7-Dimethylxanthine + Oxygen + H2O <=> 1,7-Dimethyluric acid + Hydrogen peroxide (R07977, EC 1.17.3.2). Catalysed by xanthine dehydrogenase/oxidase: 111047233, 111048124, 111055221, ry (111055387), 111056736, 111057942, 111060901.
alpha-D-Glucose <=> alpha-D-Glucose 6-phosphate. alpha-D-Glucose + ADP <=> alpha-D-Glucose 6-phosphate + AMP (R09085, EC 2.7.1.147). Catalysed by ADP-dependent glucokinase: 111052119.
Very-long-chain (3R)-3-hydroxyacyl-CoA <=> Very-long-chain 3-oxoacyl-CoA. Very-long-chain (3R)-3-hydroxyacyl-CoA + NADP+ <=> Very-long-chain 3-oxoacyl-CoA + NADPH + H+ (R10826, EC 1.1.1.330). Catalysed by 17beta-estradiol 17-dehydrogenase / very-long-chain 3-oxoacyl-CoA reductase: 111046085, 111046826, 111056263, 111060464, 120355561.
Very-long-chain (3R)-3-hydroxyacyl-CoA <=> Very-long-chain trans-2,3-dehydroacyl-CoA. Very-long-chain (3R)-3-hydroxyacyl-CoA <=> Very-long-chain trans-2,3-dehydroacyl-CoA + H2O (R10827, EC 4.2.1.134). Catalysed by very-long-chain (3R)-3-hydroxyacyl-CoA dehydratase: Hacd1 (111055939), Hacd2 (111060208).
Very-long-chain trans-2,3-dehydroacyl-CoA <=> Very-long-chain acyl-CoA. Very-long-chain acyl-CoA + NADP+ <=> Very-long-chain trans-2,3-dehydroacyl-CoA + NADPH + H+ (R10828, EC 1.3.1.93). Catalysed by very-long-chain enoyl-CoA reductase: 111045413, 120349590.
UDP-glucose <=> D-Glucose 1-phosphate. UTP + D-Glucose 1-phosphate <=> Diphosphate + UDP-glucose (R00289, EC 2.7.7.9). Catalysed by UTP--glucose-1-phosphate uridylyltransferase: UGP (111054366).
UDP-glucose <=> Amylose. UDP-glucose + Amylose <=> UDP + Amylose (R00292, EC 2.4.1.11). Catalysed by glycogen synthase: GlyS (111052493); glycogenin: 120355720.
D-Fructose <=> D-Fructose 6-phosphate. ATP + D-Fructose <=> ADP + D-Fructose 6-phosphate (R00760, EC 2.7.1.1). Catalysed by hexokinase: 111043460, Hex-A.
Sucrose <=> D-Fructose. Sucrose + H2O <=> D-Fructose + D-Glucose (R00801, EC 3.2.1.20). Catalysed by alpha-glucosidase: 111049616, 111049617, 111049618, 111049619, 111057129, 120349287; lysosomal alpha-glucosidase: 111055492.
UDP-glucose <=> alpha,alpha'-Trehalose 6-phosphate. UDP-glucose + alpha-D-Glucose 6-phosphate <=> UDP + alpha,alpha'-Trehalose 6-phosphate (R02737, EC 2.4.1.15). Catalysed by trehalose 6-phosphate synthase/phosphatase: 111057939, Tps1 (111059194), 111064228.
alpha,alpha'-Trehalose 6-phosphate <=> alpha,alpha-Trehalose. alpha,alpha'-Trehalose 6-phosphate + H2O <=> alpha,alpha-Trehalose + Orthophosphate (R02778, EC 3.1.3.12). Catalysed by trehalose 6-phosphate synthase/phosphatase: 111057939, Tps1, 111064228.
(S)-3-Methyl-2-oxopentanoic acid + Enzyme N6-(lipoyl)lysine <=> [Dihydrolipoyllysine-residue (2-methylpropanoyl)transferase] S-(2-methylbutanoyl)dihydrolipoyllysine + CO2 (R04225, EC 1.2.4.4). Catalysed by 2-oxoisovalerate dehydrogenase E1 component subunit beta: BckdhB (111055410), 120351021, 120353873, 120353875, 120355797.
Episterol + 2 Ferrocytochrome b5 + Oxygen + 2 H+ <=> 5,7,24(28)-Ergostatrienol + 2 Ferricytochrome b5 + 2 H2O (R07505). Catalysed by Delta7-sterol 5-desaturase: 111047819.
Enzyme N6-(dihydrolipoyl)lysine + NAD+ <=> Enzyme N6-(lipoyl)lysine + NADH + H+ (R07618, EC 1.8.1.4). Catalysed by dihydrolipoyl dehydrogenase: 111059050.

[Other genes on the map]
111059846: putative inositol monophosphatase 3 [K15759; EC 3.1.3.7]

[Modules complete in this genome]
C10-C20 isoprenoid biosynthesis, non-plant eukaryotes (M00367)
C5 isoprenoid biosynthesis, mevalonate pathway (M00095)
